# Degradation of aromatic compounds - Anaplasma marginale Gypsy Plains
KEGG pathway amp01220
Organism: Anaplasma marginale Gypsy Plains (Prokaryotes > Bacteria > Alphaproteobacteria > Anaplasma)
Derived from the reference map by orthology, which does not show that the pathway is active here.
Class: Pathway map

Microorganisms are known to be capable of degrading diverse chemical substances including man-made chemicals in the environment that are mostly aromatic compounds. This diagram illustrates combination patterns of reaction modules for biodegradation of aromatic compounds, consisting of three main types of ring dihydroxylation modules, followed by meta- or ortho-cleavage modules, together with an optional preprocessing module for converting methyl group to carboxyl group on the aromatic ring.

Reactions:
* Phenol => 4-Hydroxybenzoate. 4-Hydroxybenzoate <=> Phenol + CO2 (R01238, EC 4.1.1.61). Catalysed by flavin prenyltransferase: U128_02480.
